One subsystem of AGORA2 Lactobacillus iners AB 1, a genome-scale metabolic model of Lactobacillus iners AB 1, version 2.01: 4 reactions and 4 genes.
Reactions are grouped by the subsystem they have in other AGORA2 strains.

reaction | equation | compartment | EC | gene rule | PMID
glutamate racemase | D-Glutamate <-> L-glutamate | cytoplasm | 5.1.1.3 | 713605.5.603.peg | -
ATP:L-glutamate 1-phosphotransferase | ATP + L-glutamate + H+ <-> ADP + L-Glutamyl 1-phosphate | cytoplasm | - | G6Z82_RS05025 or LINAB1_RS0100575 | -
Glutamine Synthetase | ATP + L-glutamate + Ammonium -> ADP + L-glutamine + H+ + phosphate | cytoplasm | 6.3.1.2 | 713605.5.871_18.peg | -
glutamate dehydrogenase (NADP) | L-glutamate + H2O + NADP+ <-> 2-Oxoglutarate + H+ + NADPH + Ammonium | cytoplasm | 1.4.1.4 | - | -

Genes: G6Z82_RS05025, LINAB1_RS0100575, 713605.5.871_18.peg, 713605.5.603.peg

Subsystem: Glutamate metabolism